One subsystem of GCA_025147325.1 (dienerlab/2026_strain_course), a genome-scale metabolic model of an organism or community that the file does not name: 10 reactions and 2 genes.

1. (S)-malate:NAD+ oxidoreductase, EC 1.1.1.37
   NAD + L-Malate ⇌ H+ + NADH + Oxaloacetate  (cytosol)
   Genes: CP102262_1_1236

2. acetyl-CoA:oxaloacetate C-acetyltransferase (thioester-hydrolysing), EC 2.3.3.3, 2.3.3.16, 2.3.3.1
   H2O + Acetyl-CoA + Oxaloacetate → H+ + CoA + Citrate  (cytosol)

3. citrate hydroxymutase, EC 4.2.1.3
   Citrate ⇌ Isocitrate  (cytosol)
   Genes: CP102262_1_3339

4. isocitrate hydro-lyase (cis-aconitate-forming), EC 4.2.1.3
   Isocitrate ⇌ H2O + cis-Aconitate  (cytosol)
   Genes: CP102262_1_3339

5. citrate hydro-lyase (cis-aconitate-forming), EC 4.2.1.3
   Citrate ⇌ H2O + cis-Aconitate  (cytosol)
   Genes: CP102262_1_3339

6. isocitrate hydro-lyase (cis-aconitate-forming), EC 4.2.1.3
   D-threo-Isocitric acid ⇌ H2O + cis-Aconitate  (cytosol)
   Genes: CP102262_1_3339

7. isocitrate hydro-lyase (cis-aconitate-forming), EC 4.2.1.3
   D-erythro-Isocitric acid ⇌ H2O + cis-Aconitate  (cytosol)
   Genes: CP102262_1_3339

8. citrate hydroxymutase, EC 4.2.1.3
   Citrate ⇌ D-threo-Isocitric acid  (cytosol)
   Genes: CP102262_1_3339

9. citrate hydroxymutase, EC 4.2.1.3
   Citrate ⇌ D-erythro-Isocitric acid  (cytosol)
   Genes: CP102262_1_3339

10. 3-(3,5-Diiodo-4-hydroxyphenyl)lactate:NAD+ oxidoreductase, EC 1.1.1.37
   NAD + 3-(3,5-Diiodo-4-hydroxyphenyl)lactate ⇌ H+ + NADH + 3,5-Diiodo-4-hydroxyphenylpyruvate  (cytosol)
   Genes: CP102262_1_1236

Genes: CP102262_1_1236, CP102262_1_3339

Subsystem: glyoxylate cycle